gapseq_com (YunliEricHsieh/IMIC): succinate to cytochrome bd oxidase electron transfer
Organism: an organism or community that the file does not name
8 reactions and 18 genes.
The model file names no subsystems; reactions are grouped by the subsystem or pathway that their identifiers have in BiGG, VMH, KEGG or MetaCyc, so a group may be only a fragment of its pathway.

1. cytochrome oxidase bd (ubiquinol-8: 2 protons) (periplasm)
   2 H+-c0 [c 8] + Ubiquinol-8-c0 [c 8] + 0.5 O2-c0 [c 8] => Ubiquinone-8-c0 [c 8] + H2O-c0 [c 8] + 2 H+-e0 [extracellular space]
   Genes: HLX50_03260 or HLX50_14990 or HLX50_20295 or HLX50_22670

2. fumarate reductase
   Menaquinol 8-c0 + Fumarate-c0 => Succinate-c0 + Menaquinone 8-c0  (c 8)
   Genes: HLX50_21105 or HLX50_22315

3. fumarate reductase complex (i.e. FRD, involved in anaerobic respiration, repressed in aerobic respiration)
   Ubiquinone-8-c0 + Succinate-c0 => Ubiquinol-8-c0 + Fumarate-c0  (c 8)
   Genes: HLX50_19445

4. fumarate reductase
   2-Demethylmenaquinol 8-c0 + Fumarate-c0 => 2-Demethylmenaquinone 8-c0 + Succinate-c0  (c 8)
   Genes: HLX50_21105 or HLX50_22315

5. Succinic dehydrogenase
   Succinate-c0 + Ubiquinone-6-c0 => Ubiquinol-6-c0 + Fumarate-c0  (c 8)
   Genes: HLX50_05355 or HLX50_09775 or HLX50_10420 or HLX50_18945 or HLX50_19225

6. succinate dehydrogenase (menaquinol 7:0 proton)
   Fumarate-c0 [c 8] + mql7-e0 [extracellular space] => Succinate-c0 [c 8] + Menaquinone 7-e0 [extracellular space]
   Genes: HLX50_02025

7. succinate dehydrogenase (menaquinol 7:0 proton)
   Succinate-c0 [c 8] + Menaquinone 7-e0 [extracellular space] => Fumarate-c0 [c 8] + mql7-e0 [extracellular space]
   Genes: HLX50_09540 or HLX50_09810

8. succinate dehydrogenase (methylmenaquinol 7: 0proton)
   Fumarate-c0 [c 8] + methymenaquinol 7-e0 [extracellular space] => Succinate-c0 [c 8] + methylmenaquinone 7-e0 [extracellular space]
   Genes: HLX50_02140 or HLX50_04245 or HLX50_08315